Secondary transporters in an organism or community that the file does not name
Subsystem of SRR9220697.asm1 (Gibbons-Lab/2021_microbiome_course_data), a genome-scale metabolic model of an organism or community that the file does not name. It holds 7 reactions and 4 genes.
The model file names no subsystems; reactions are grouped by the subsystem or pathway that their identifiers have in BiGG, VMH, KEGG or MetaCyc, so a group may be only a fragment of its pathway.

- 4-aminobenzoate-glutamate [extracellular space] + H+ [extracellular space] → 4-aminobenzoate-glutamate [cytosol] + H+ [cytosol]. ABG4t2, encoded by k141_41_79.
- Cellobiose [extracellular space] + H+ [extracellular space] → Cellobiose [cytosol] + H+ [cytosol]. CELBt2, encoded by k141_41_143.
- Beta D-Galactose [extracellular space] + H+ [extracellular space] → Beta D-Galactose [cytosol] + H+ [cytosol]. GALt2_3, encoded by k141_41_143.
- Alpha D-glucose [extracellular space] + H+ [extracellular space] → Alpha D-glucose [cytosol] + H+ [cytosol]. GLCAt2, encoded by k141_41_143.
- H+ [extracellular space] + D-Sorbitol [extracellular space] → H+ [cytosol] + D-Sorbitol [cytosol]. D sorbitol transport in via proton symport, encoded by k141_41_143. MetaNetX MNXR104291.
- Uracil [extracellular space] + Xanthine [extracellular space] → Uracil [cytosol] + Xanthine [cytosol]. XANt3, encoded by k141_0_9.
- L-Aspartate [extracellular space] + Sodium [extracellular space] → L-Aspartate [cytosol] + Sodium [cytosol]. Major Facilitator(MFS) TCDB:2.A.18.6.3, encoded by k141_28_162. MetaNetX MNXR96086.

Genes: k141_41_79, k141_41_143, k141_0_9, k141_28_162